Path2Models BMID000000141078: Fructose and mannose metabolism
Organism: Sanguibacter keddieii (strain ATCC 51767 / DSM 10542 / NCFB 3025 / ST-74)
22 reactions and 41 genes.
The model assigns no subsystems; reactions are grouped by the KEGG pathway of their KEGG reaction, so a group may be only a fragment of its pathway. Arrows are two-way because the pipeline did not curate directions.

1. D-fructose-1,6-bisphosphate D-glyceraldehyde-3-phosphate-lyase (glycerone-phosphate-forming), EC 4.1.2.13
   D-fructofuranose 1,6-bisphosphate(4-) <-> D-glyceraldehyde 3-phosphate + glycerone phosphate  (intracellular)
   Genes: Sked_01940 or Sked_02960 or Sked_35240 or MetaCyc_GHD3_193_MONOMER or MetaCyc_GHD3_295_MONOMER or MetaCyc_GHD3_3518_MONOMER
   KEGG R01068, R01070

2. D-glyceraldehyde-3-phosphate aldose-ketose-isomerase, EC 5.3.1.1
   glycerone phosphate <-> D-glyceraldehyde 3-phosphate  (intracellular)
   Genes: Sked_20010 or MetaCyc_GHD3_1997_MONOMER
   KEGG R01015

3. D-Fructose 1-phosphate D-glyceraldehyde-3-phosphate-lyase, EC 4.1.2.13
   D-glyceraldehyde + glycerone phosphate <-> D-fructofuranose 1-phosphate(2-)  (intracellular)
   Genes: Sked_01940 or Sked_02960 or Sked_35240 or MetaCyc_GHD3_193_MONOMER or MetaCyc_GHD3_295_MONOMER or MetaCyc_GHD3_3518_MONOMER
   KEGG R02568

4. Protein-N(pai)-phosphohistidine:sugar N(pai)-phosphotransferase, EC 2.7.1.69
   2 H(+) + Protein histidine + D-fructofuranose 1-phosphate(2-) <-> beta-D-fructofuranose + Protein N(pi)-phospho-L-histidine  (intracellular)
   Genes: Sked_28590 or Sked_28600
   KEGG R03232

5. alpha-D-Glucose aldose-ketose-isomerase, EC 5.3.1.5
   alpha-D-glucose <-> beta-D-fructofuranose  (intracellular)
   Genes: Sked_06190
   KEGG R00878

6. D-Fructose 2-phosphate phosphatase, EC 3.1.3.-
   H2O + beta-D-fructofuranose 2-phosphate(2-) <-> beta-D-fructofuranose + phosphate  (intracellular)
   Genes: Sked_32600
   KEGG R00872

7. ATP:D-fructose 6-phosphotransferase, EC 2.7.1.1, 2.7.1.4
   H(+) + ADP + beta-D-fructofuranose 6-phosphate(2-) <-> beta-D-fructofuranose + ATP  (intracellular)
   Genes: Sked_26450
   KEGG R00760, R00867

8. ATP:D-fructose 1-phosphotransferase, EC 2.7.1.3
   H(+) + ADP + D-fructofuranose 1-phosphate(2-) <-> beta-D-fructofuranose + ATP  (intracellular)
   Genes: Sked_28590 or Sked_28600
   KEGG R00866

9. ATP:D-fructose-1-phosphate 6-phosphotransferase, EC 2.7.1.56
   H(+) + D-fructofuranose 1,6-bisphosphate(4-) + ADP <-> ATP + D-fructofuranose 1-phosphate(2-)  (intracellular)
   Genes: Sked_01950 or Sked_28610 or MetaCyc_GHD3_194_MONOMER or MetaCyc_GHD3_2856_MONOMER
   KEGG R02071

10. L-Fuculose-1-phosphate lactaldehyde-lyase, EC 4.1.2.17
   (S)-lactaldehyde + glycerone phosphate <-> L-fuculose 1-phosphate(2-)  (intracellular)
   Genes: Sked_06100
   KEGG R02262

11. L-Rhamnulose-1-phosphate lactaldehyde-lyase, EC 4.1.2.19
   (S)-lactaldehyde + glycerone phosphate <-> L-rhamnulose 1-phosphate(2-)  (intracellular)
   Genes: MetaCyc_GHD3_580_MONOMER
   KEGG R02263

12. ATP:L-rhamnulose 1-phosphotransferase, EC 2.7.1.5
   H(+) + L-rhamnulose 1-phosphate(2-) + ADP <-> L-rhamnulose + ATP  (intracellular)
   Genes: Sked_05830 or MetaCyc_GHD3_581_MONOMER
   KEGG R03014

13. L-Rhamnose ketol-isomerase, EC 5.3.1.14
   L-rhamnulose <-> L-rhamnopyranose  (intracellular)
   Genes: MetaCyc_GHD3_579_MONOMER
   KEGG R02437

14. R02438
   L-rhamnofuranose <-> L-rhamnopyranose  (intracellular)
   KEGG R02438

15. ATP:D-fructose-6-phosphate 1-phosphotransferase, EC 2.7.1.11
   H(+) + D-fructofuranose 1,6-bisphosphate(4-) + ADP <-> ATP + beta-D-fructofuranose 6-phosphate(2-)  (intracellular)
   Genes: Sked_20200 or Sked_02970 or MetaCyc_GHD3_2016_MONOMER
   KEGG R00756, R04779

16. D-mannose-6-phosphate aldose-ketose-isomerase, EC 5.3.1.8
   beta-D-fructofuranose 6-phosphate(2-) <-> D-mannopyranose 6-phosphate(2-)  (intracellular)
   Genes: Sked_30820 or MetaCyc_GHD3_3076_MONOMER
   KEGG R00772, R01819

17. D-mannose 6-phosphate 1,6-phosphomutase, EC 5.4.2.8
   alpha-D-mannose 1-phosphate(2-) <-> D-mannopyranose 6-phosphate(2-)  (intracellular)
   Genes: Sked_09120 or Sked_25590 or MetaCyc_GHD3_909_MONOMER or MetaCyc_GHD3_2554_MONOMER
   KEGG R01818

18. diphosphate:D-fructose-6-phosphate 1-phosphotransferase, EC 2.7.1.90
   H(+) + D-fructofuranose 1,6-bisphosphate(4-) + phosphate <-> diphosphate(3-) + beta-D-fructofuranose 6-phosphate(2-)  (intracellular)
   Genes: Sked_15800 or Sked_02970 or Sked_20200 or MetaCyc_GHD3_1577_MONOMER or MetaCyc_GHD3_2016_MONOMER
   KEGG R00764, R02073

19. D-Fructose-1,6-bisphosphate 1-phosphohydrolase, EC 3.1.3.11
   H2O + D-fructofuranose 1,6-bisphosphate(4-) <-> beta-D-fructofuranose 6-phosphate(2-) + phosphate  (intracellular)
   Genes: Sked_02970 or Sked_20200 or MetaCyc_GHD3_1606_MONOMER
   KEGG R00762, R04780

20. beta-D-fructose-2,6-bisphosphate 2-phosphohydrolase, EC 3.1.3.25, 3.1.3.46
   H2O + beta-D-fructofuranose 2,6-bisphosphate(4-) <-> beta-D-fructofuranose 6-phosphate(2-) + phosphate  (intracellular)
   Genes: MetaCyc_GHD3_717_MONOMER or MetaCyc_GHD3_1146_MONOMER or MetaCyc_GHD3_1493_MONOMER or MetaCyc_GHD3_2629_MONOMER or MetaCyc_GHD3_3563_MONOMER
   KEGG R00763, R02731

21. GTP:alpha-D-mannose-1-phosphate guanylyltransferase, EC 2.7.7.13
   H(+) + GTP + alpha-D-mannose 1-phosphate(2-) <-> diphosphate(3-) + GDP-alpha-D-mannose  (intracellular)
   Genes: Sked_25790 or MetaCyc_GHD3_2574_MONOMER
   KEGG R00885

22. GDP:D-mannose-1-phosphate guanylyltransferase, EC 2.7.7.22
   H(+) + GDP-alpha-D-mannose + phosphate <-> H(+) + GDP(2-) + alpha-D-mannose 1-phosphate(2-)  (intracellular)
   Genes: Sked_25790 or MetaCyc_GHD3_2574_MONOMER
   KEGG R00883